One subsystem of Lactobacillus florum 2F (Tjmoutinho/Lactobacillus), a genome-scale metabolic model of Fructilactobacillus florum: 5 reactions and 5 genes.
The model file names no subsystems; reactions are grouped by the subsystem or pathway that their identifiers have in BiGG, VMH, KEGG or MetaCyc, so a group may be only a fragment of its pathway.

reaction | equation | compartment | EC | gene rule | PMID
Methylthioadenosine methylthioribohydrolase | H2O + 5-Methylthioadenosine <-> Adenine + 5-Methylthio-D-ribose | cytosol | 3.2.2.16, 3.2.2.9 | 1221537_._3_._peg_._949 and 1221537_._3_._peg_._949 | -
S-Adenosyl-L-homocysteine homocysteinylribohydrolase | H2O + S-Adenosyl-homocysteine <-> Adenine + S-Ribosylhomocysteine | cytosol | 3.2.2.9 | 1221537_._3_._peg_._949 and 1221537_._3_._peg_._949 | -
3-Mercaptolactate:NAD+ oxidoreductase | NAD + 3-Mercaptolactate <-> NADH + H+ + Mercaptopyruvate | cytosol | 1.1.1.27 | 1221537_._3_._peg_._1198 or 1221537_._3_._peg_._617 | -
S-Adenosyl-L-methionine:L-homocysteine S-methyltransferase | S-Adenosyl-L-methionine + Homocysteine -> S-Adenosyl-homocysteine + L-Methionine + H+ | cytosol | 2.1.1.10 | 1221537_._3_._peg_._415 | -
ATP:L-methionine S-adenosyltransferase | H2O + ATP + L-Methionine -> Phosphate + PPi + S-Adenosyl-L-methionine + H+ | cytosol | 2.5.1.6 | 1221537_._3_._peg_._1066 | -

Subsystem: Cysteine and methionine metabolism